D-Glutamine and D-glutamate metabolism in Chlamydia trachomatis serovar A (strain A2497)
Subsystem of Path2Models BMID000000142822, a genome-scale metabolic model of Chlamydia trachomatis serovar A (strain A2497). It holds 3 reactions and 3 genes.
The model assigns no subsystems; reactions are grouped by the KEGG pathway of their KEGG reaction, so a group may be only a fragment of its pathway. Arrows are two-way because the pipeline did not curate directions.

1. UDP-N-acetylmuramoyl-L-alanine:D-glutamate ligase(ADP-forming) (MNXR5205_i), EC 6.3.2.9
   H(+) + ADP + phosphate + UDP-N-acetylmuramoyl-L-alanyl-D-glutamate(4-) <=> UDP-N-acetylmuramoyl-L-alaninate(3-) + ATP + D-glutamate  (intracellular)
   Genes: CTO_0828 or MetaCyc_GJU4_807_MONOMER

2. glutamate racemase (MNXR31606_i), EC 5.1.1.3
   L-glutamate <=> D-glutamate  (intracellular)

3. UDP-N-acetylmuramate:L-alanine ligase (ADP-forming) (MNXR55986_i), EC 6.3.2.8
   H(+) + UDP-N-acetylmuramoyl-L-alaninate(3-) + ADP + phosphate <=> ATP + L-alanine zwitterion + UDP-N-acetyl-alpha-D-muramate  (intracellular)
   Genes: MetaCyc_GJU4_811_MONOMER